Cofactor and Prosthetic Group Biosynthesis in Achromobacter xylosoxidans (part 2 of 2)
Subsystem of Achromobacter xylosoxidans GCA_027529815.1 (cristalzucsd/Achromobacter_xylosoxidans), a genome-scale metabolic model of Achromobacter xylosoxidans. It holds 189 reactions and 156 genes.
The model file names no subsystems; reactions are grouped by the subsystem or pathway that their identifiers have in BiGG, VMH, KEGG or MetaCyc, so a group may be only a fragment of its pathway.

96. Diaminohydroxyphosphoribosylaminopryrimidine deaminase (25drapp) (DHPPDA2), EC 3.5.4.26
   H+ + H2O + 2,5-Diamino-6-(ribosylamino)-4-(3H)-pyrimidinone 5'-phosphate => 5-Amino-6-(5'-phosphoribosylamino)uracil + Ammonium  (cytoplasm)
   Genes: G_MCZ8402854__46__1
   Rhea 21871, 21869; KEGG R03459; MetaNetX MNXR97435

97. 5-amino-6-(5-phosphoribosylamino)uracil reductase (APRAUR), EC 1.1.1.193
   H+ + 5-Amino-6-(5'-phosphoribosylamino)uracil + NADPH => NADP+ + 5-Amino-6-(5'-phosphoribitylamino)uracil  (cytoplasm)
   Genes: G_MCZ8402854__46__1
   Rhea 17848, 17846; KEGG R03458; MetaNetX MNXR95898

98. Pyrimidine phosphatase (PMDPHT), EC 3.1.3.104, 3.1.3.-
   H2O + 5-Amino-6-(5'-phosphoribitylamino)uracil => Phosphate + 4-(1-D-Ribitylamino)-5-aminouracil  (cytoplasm)
   Rhea 25197, 25200; KEGG R07280; MetaNetX MNXR96145

99. 4-amino-4-deoxychorismate synthase (ADCS), EC 2.6.1.85
   Chorismate + L-Glutamine => L-Glutamate + 4-amino-4-deoxychorismate  (cytoplasm)
   Genes: G_MCZ8401264__46__1 and (G_MCZ8404428__46__1 or G_MCZ8404428__46__1)
   Rhea 11672, 11675; KEGG R01716; MetaNetX MNXR95440

100. 4-aminobenzoate synthase (ADCL), EC 4.1.3.38
   4-amino-4-deoxychorismate => H+ + Pyruvate + 4-Aminobenzoate  (cytoplasm)
   Genes: G_MCZ8404427__46__1
   Rhea 16201, 16203; KEGG R05553; MetaNetX MNXR95436

101. Dihydropteroate synthase (DHPS2), EC 2.5.1.15
   6-hydroxymethyl-dihydropterin pyrophosphate + 4-Aminobenzoate => Diphosphate + Dihydropteroate  (cytoplasm)
   Genes: G_MCZ8404629__46__1
   Rhea 19950, 19949; KEGG R03067; MetaNetX MNXR140085

102. Dihydrofolate synthase (DHFS), EC 6.3.2.12, 6.3.2.17
   ATP + L-Glutamate + Dihydropteroate => H+ + ADP + Phosphate + 7,8-Dihydrofolate  (cytoplasm)
   Genes: G_MCZ8406020__46__1
   Rhea 23585, 23587; KEGG R02237; MetaNetX MNXR140043

103. Dihydrofolate reductase (DHFR), EC 1.5.1.3
   H+ + NADPH + 7,8-Dihydrofolate <=> 5,6,7,8-Tetrahydrofolate + NADP+  (cytoplasm)
   Genes: G_MCZ8402019__46__1
   Rhea 15010, 15009; KEGG R00939; MetaNetX MNXR97401

104. P-aminobenzoyl-glutamate hydrolase (4ABZGLUH)
   H2O + 4-aminobenzoyl-glutamate <=> L-Glutamate + 4-Aminobenzoate  (cytoplasm)
   Genes: G_MCZ8405680__46__1

105. Glutamyl-tRNA synthetase (GLUTRS), EC 6.1.1.17, 6.1.1.24
   ATP + L-Glutamate + TRNA (Glu) => L-Glutamyl-tRNA(Glu) + Diphosphate + AMP  (cytoplasm)
   Genes: G_MCZ8402825__46__1
   KEGG R05578; MetaNetX MNXR100295

106. Glutamyl-tRNA reductase (GLUTRR), EC 1.2.1.70
   H+ + L-Glutamyl-tRNA(Glu) + NADPH => L-Glutamate 1-semialdehyde + NADP+ + TRNA (Glu)  (cytoplasm)
   Genes: G_MCZ8400781__46__1
   KEGG R04109; MetaNetX MNXR100294

107. Glutamate-1-semialdehyde aminotransferase (G1SAT), EC 5.4.3.8
   L-Glutamate 1-semialdehyde <=> 5-Amino-4-oxopentanoate  (cytoplasm)
   Genes: G_MCZ8405734__46__1
   Rhea 14265, 14267; KEGG R02272; MetaNetX MNXR99850

108. Porphobilinogen synthase (PPBNGS), EC 4.2.1.24
   2 5-Amino-4-oxopentanoate => H+ + 2 H2O + Porphobilinogen  (cytoplasm)
   Genes: G_MCZ8400474__46__1
   Rhea 24064, 24066; KEGG R00036; MetaNetX MNXR103095

109. Hydroxymethylbilane synthase (HMBS), EC 2.5.1.61, 4.3.1.8
   H2O + 4 Porphobilinogen => 4 Ammonium + Hydroxymethylbilane  (cytoplasm)
   Genes: G_MCZ8399909__46__1
   Rhea 13187, 13186; KEGG R00084; MetaNetX MNXR100658

110. Uroporphyrinogen-III synthase (UPP3S), EC 4.2.1.75
   Hydroxymethylbilane => Uroporphyrinogen III + H2O  (cytoplasm)
   Genes: G_MCZ8399910__46__1
   Rhea 18966, 18968; KEGG R03165; MetaNetX MNXR105139

111. Uroporphyrinogen decarboxylase (uroporphyrinogen III) (UPPDC1), EC 4.1.1.37
   4 H+ + Uroporphyrinogen III => Coproporphyrinogen III + 4 CO2  (cytoplasm)
   Genes: G_MCZ8401307__46__1
   Rhea 19868, 19865; KEGG R03197; MetaNetX MNXR105140

112. Oxygen Independent coproporphyrinogen-III oxidase (CPPPGO2), EC 1.3.98.3, 1.3.99.22
   2 S-Adenosyl-L-methionine + Coproporphyrinogen III => 2 L-Methionine + 2 5'-Deoxyadenosine + Protoporphyrinogen IX + 2 CO2  (cytoplasm)
   Genes: G_MCZ8403110__46__1
   Rhea 15425, 15427; KEGG R06895; MetaNetX MNXR96881

113. Protoporphyrinogen oxidase (aerobic) (PPPGO), EC 1.3.3.4
   1.5 O2 + Protoporphyrinogen IX => Protoporphyrin + 3 H2O  (cytoplasm)
   Genes: G_MCZ8401622__46__1
   MetaNetX MNXR103128

114. Protoporphyrinogen oxidase (anaerobic) (PPPGO3), EC 1.3.3.4
   3 Fumarate + Protoporphyrinogen IX => Protoporphyrin + 3 Succinate  (cytoplasm)
   MetaNetX MNXR103130

115. Coproporphyrinogen oxidase (O2 required) (CPPPGO), EC 1.3.3.3
   2 H+ + O2 + Coproporphyrinogen III => 2 H2O + Protoporphyrinogen IX + 2 CO2  (cytoplasm)
   Genes: G_MCZ8405698__46__1
   Rhea 18257, 18258; KEGG R03220; MetaNetX MNXR96880

116. Uroporphyrinogen methyltransferase (UPP3MT), EC 2.1.1.107
   2 S-Adenosyl-L-methionine + Uroporphyrinogen III => H+ + Dihydrosirohydrochlorin + 2 S-Adenosyl-L-homocysteine  (cytoplasm)
   Genes: G_MCZ8403733__46__1 or G_MCZ8399911__46__1
   Rhea 32462, 32461; KEGG R03194; MetaNetX MNXR105137

117. Sirohydrochlorin dehydrogenase (NAD) (SHCHD2), EC 1.3.1.76
   NAD+ + Dihydrosirohydrochlorin => H+ + Sirohydrochlorin + NADH  (cytoplasm)
   Genes: G_MCZ8403733__46__1
   Rhea 15613, 15614; KEGG R03947; MetaNetX MNXR104373

118. O-Phospho-4-hydroxy-L-threonine:2-oxoglutarate aminotransferase (OHPBAT), EC 2.6.1.52
   2-Oxo-3-hydroxy-4-phosphobutanoate + L-Glutamate <=> 2-Oxoglutarate + O-Phospho-4-hydroxy-L-threonine  (cytoplasm)
   Genes: G_MCZ8400073__46__1
   Rhea 16576, 16575; KEGG R05085; MetaNetX MNXR102169

119. Gamma-glutamylcysteine synthetase (GLUCYS), EC 6.3.2.2
   L-Cysteine + ATP + L-Glutamate => H+ + ADP + Phosphate + Gamma-L-Glutamyl-L-cysteine  (cytoplasm)
   Genes: G_MCZ8401446__46__1
   Rhea 13285, 13287; KEGG R00894; MetaNetX MNXR100074

120. Glutathione synthetase (GTHS), EC 6.3.2.3
   ATP + Glycine + Gamma-L-Glutamyl-L-cysteine => H+ + Reduced glutathione + ADP + Phosphate  (cytoplasm)
   Genes: G_MCZ8403105__46__1
   Rhea 13558, 13557; KEGG R00497; MetaNetX MNXR100450

121. FAD reductase (FADRx), EC 1.5.1.37, 1.5.1.36, 1.5.1.45
   H+ + NADH + FAD => FADH2 + NAD+  (cytoplasm)
   Genes: G_MCZ8404347__46__1
   Rhea 30150, 30149; KEGG R09748; MetaNetX MNXR99215

122. GTP diphosphokinase (GTPDPK), EC 2.7.6.5
   ATP + GTP => H+ + Guanosine 3'-diphosphate 5'-triphosphate + AMP  (cytoplasm)
   Genes: G_MCZ8400250__46__1
   Rhea 22091, 22089; KEGG R00429; MetaNetX MNXR100457

123. Guanosine-5'-triphosphate,3'-diphosphate diphosphatase (GTPDPDP), EC 3.6.1.40, 3.6.1.11
   Guanosine 3'-diphosphate 5'-triphosphate + H2O => H+ + Phosphate + Guanosine 3',5'-bis(diphosphate)  (cytoplasm)
   Genes: G_MCZ8404626__46__1 or G_MCZ8404626__46__1
   Rhea 13074, 13073; KEGG R03409; MetaNetX MNXR100099

124. Guanosine-3',5'-bis(diphosphate) 3'-diphosphatase (PPGPPDP), EC 3.1.7.2
   H2O + Guanosine 3',5'-bis(diphosphate) => GDP + Diphosphate  (cytoplasm)
   Genes: G_MCZ8400939__46__1
   Rhea 14254, 14255; KEGG R00336; MetaNetX MNXR103109

125. Guanosine 3'-diphosphate 5'-triphosphate 3'-diphosphatase (GDPTPDP), EC 3.1.7.2
   Guanosine 3'-diphosphate 5'-triphosphate + H2O => Diphosphate + GTP  (cytoplasm)
   Genes: G_MCZ8400939__46__1
   Rhea 33058, 33057; MetaNetX MNXR100094

126. Acyl-carrier protein synthase (ACPS1), EC 2.7.8.7
   Apoprotein + CoA => H+ + Adenosine 3',5'-bisphosphate + Acyl carrier protein  (cytoplasm)
   Genes: G_MCZ8404063__46__1
   MetaNetX MNXR95403

127. Aspartate 1-decarboxylase (ASP1DC), EC 4.1.1.15, 4.1.1.11
   H+ + L-Aspartate => Beta-Alanine + CO2  (cytoplasm)
   Genes: G_MCZ8404348__46__1
   Rhea 19500, 19499; KEGG R00489; MetaNetX MNXR96077

128. Pantothenate synthase (PANTS), EC 6.3.2.1
   Beta-Alanine + ATP + (R)-Pantoate => H+ + (R)-Pantothenate + Diphosphate + AMP  (cytoplasm)
   Genes: G_MCZ8401536__46__1
   Rhea 10914, 10913; KEGG R02473; MetaNetX MNXR102345

129. Pantothenate kinase (PNTK), EC 2.7.1.33
   (R)-Pantothenate + ATP => H+ + ADP + D-4'-Phosphopantothenate  (cytoplasm)
   Genes: G_MCZ8400522__46__1
   Rhea 16376, 16375; KEGG R03018; MetaNetX MNXR103050

130. Phosphopantothenate-cysteine ligase (PPNCL2), EC 6.3.2.5
   CTP + L-Cysteine + D-4'-Phosphopantothenate => H+ + Diphosphate + CMP + N-((R)-4-Phosphopantothenoyl)-L-cysteine  (cytoplasm)
   Genes: G_MCZ8401703__46__1
   Rhea 19399, 19400; KEGG R04231; MetaNetX MNXR103119

131. Phosphopantothenoylcysteine decarboxylase (PPCDC), EC 4.1.1.36
   H+ + N-((R)-4-Phosphopantothenoyl)-L-cysteine => Pantetheine 4'-phosphate + CO2  (cytoplasm)
   Genes: G_MCZ8401703__46__1
   Rhea 16793, 16796; KEGG R03269; MetaNetX MNXR103098

132. Pantetheine-phosphate adenylyltransferase (PTPATi), EC 2.7.7.3
   H+ + Pantetheine 4'-phosphate + ATP => Diphosphate + Dephospho-CoA  (cytoplasm)
   Genes: G_MCZ8401958__46__1
   Rhea 19803, 19802; KEGG R03035; MetaNetX MNXR95892

133. Dephospho-CoA kinase (DPCOAK), EC 2.7.1.24
   ATP + Dephospho-CoA => H+ + ADP + CoA  (cytoplasm)
   Genes: G_MCZ8401540__46__1
   Rhea 18248, 18245; KEGG R00130; MetaNetX MNXR97762

134. Adenosyl cobinamide kinase (ADOCBIK), EC 2.7.1.156
   ATP + Adenosyl cobinamide => H+ + ADP + Adenosyl cobinamide phosphate  (cytoplasm)
   Genes: G_MCZ8400487__46__1
   KEGG R05221; MetaNetX MNXR95465

135. 1-Deoxy-D-xylulose kinase (DXYLK), EC 2.7.1
   1-deoxy-D-xylulose + ATP => H+ + ADP + 1-deoxy-D-xylulose 5-phosphate  (cytoplasm)
   Genes: G_MCZ8401532__46__1
   Rhea 27991, 27990; MetaNetX MNXR97832

136. Thiamine kinase (TMK), EC 2.7.1.89
   ATP + Thiamin => H+ + ADP + Thiamin monophosphate  (cytoplasm)
   Genes: G_MCZ8405736__46__1 or G_MCZ8400618__46__1
   MetaNetX MNXR138875

137. GTP cyclohydrolase I (GTPCI), EC 3.5.4.16
   H2O + GTP => H+ + 2-Amino-4-hydroxy-6-(erythro-1,2,3-trihydroxypropyl)dihydropteridine triphosphate + Formate  (cytoplasm)
   Genes: G_MCZ8399866__46__1 or G_MCZ8399866__46__1 or G_MCZ8405243__46__1
   Rhea 17476, 17473; KEGG R00424; MetaNetX MNXR100453

138. Dihydroneopterin triphosphate pyrophosphatase (DNTPPA), EC 3.6.1.67
   H2O + 2-Amino-4-hydroxy-6-(erythro-1,2,3-trihydroxypropyl)dihydropteridine triphosphate => H+ + Dihydroneopterin monophosphate + Diphosphate  (cytoplasm)
   Genes: G_MCZ8401555__46__1
   Rhea 25302, 25305; KEGG R04638; MetaNetX MNXR97680

139. Dihydroneopterin monophosphate dephosphorylase (DNMPPA), EC 3.6.1.-
   Dihydroneopterin monophosphate + H2O => Phosphate + Dihydroneopterin  (cytoplasm)
   Rhea 25308, 25309; KEGG R04621; MetaNetX MNXR126238

140. Dihydroneopterin epimerase (DHNPTE)
   Dihydroneopterin <=> Dihydromonapterin  (cytoplasm)
   Genes: G_MCZ8401274__46__1
   MetaNetX MNXR138236

141. Dihydroneopterin aldolase reversible (DHNPA2r), EC 4.1.2.25
   Dihydroneopterin <=> 6-hydroxymethyl dihydropterin + Glycolaldehyde  (cytoplasm)
   Genes: G_MCZ8401274__46__1
   Rhea 10541, 10540; KEGG R03504; MetaNetX MNXR125603

142. 6-hydroxymethyl-dihydropterin pyrophosphokinase (HPPK2), EC 2.7.6.3
   ATP + 6-hydroxymethyl dihydropterin => H+ + 6-hydroxymethyl-dihydropterin pyrophosphate + AMP  (cytoplasm)
   Genes: G_MCZ8404383__46__1
   Rhea 11413, 11412; KEGG R03503; MetaNetX MNXR100694

143. 6-carboxy-5,6,7,8-tetrahydropterin synthase (CPH4S), EC 4.1.2.50
   H2O + 2-Amino-4-hydroxy-6-(erythro-1,2,3-trihydroxypropyl)dihydropteridine triphosphate => H+ + Inorganic triphosphate + 6-carboxy-5,6,7,8-tetrahydropterin + Acetaldehyde  (cytoplasm)
   Genes: G_MCZ8405273__46__1
   Rhea 27969, 27968; KEGG R09959; MetaNetX MNXR95095

144. GDP diphosphokinase (GDPDPK), EC 2.7.6.5
   ATP + GDP => H+ + Guanosine 3',5'-bis(diphosphate) + AMP  (cytoplasm)
   Genes: G_MCZ8400250__46__1
   Rhea 28098, 28101; MetaNetX MNXR100088

145. Erythrose 4-phosphate dehydrogenase (E4PD), EC 1.2.1.72
   NAD+ + D-Erythrose 4-phosphate + H2O <=> 2 H+ + NADH + 4-Phospho-D-erythronate  (cytoplasm)
   Genes: G_MCZ8403711__46__1
   Rhea 12058, 12057; KEGG R01825; MetaNetX MNXR97842

146. Erythronate 4-phosphate (4per) dehydrogenase (PERD), EC 1.1.1.290
   NAD+ + 4-Phospho-D-erythronate <=> H+ + 2-Oxo-3-hydroxy-4-phosphobutanoate + NADH  (cytoplasm)
   Genes: G_MCZ8405572__46__1 or G_MCZ8401272__46__1 or G_MCZ8401453__46__1 or G_MCZ8401470__46__1 or G_MCZ8402971__46__1 or G_MCZ8404203__46__1 or G_MCZ8401063__46__1 or G_MCZ8402216__46__1 or G_MCZ8401638__46__1 or G_MCZ8401574__46__1
   Rhea 18831, 18830; KEGG R04210; MetaNetX MNXR102495

147. FAD reductase (FADRx2), EC 1.5.1.45, 1.5.1.30
   H+ + NADPH + FAD => FADH2 + NADP+  (cytoplasm)
   Genes: G_MCZ8404687__46__1
   Rhea 30154, 30151; KEGG R09520; MetaNetX MNXR99216

148. S-adenosylmethione:2-demthylmenaquinole methyltransferase (menaquinone 8) (AMMQLT8), EC 2.1.1.163
   S-Adenosyl-L-methionine + 2-Demethylmenaquinol 8 => H+ + S-Adenosyl-L-homocysteine + Menaquinol 8  (cytoplasm)
   Genes: G_MCZ8401479__46__1
   Rhea 30064, 30063; MetaNetX MNXR95819

149. 7-cyano-7-carbaguanine synthase (CCGS), EC 6.3.4.20
   Ammonium + ATP + 7-deaza-7-carboxyguanine => 7-cyano-7-carbaguanine + H+ + ADP + Phosphate + H2O  (cytoplasm)
   Genes: G_MCZ8400827__46__1
   Rhea 27985, 27984; KEGG R09978; MetaNetX MNXR96492

150. 7-cyano-7-deazaguanine reductase (CDGR), EC 1.7.1.13
   7-cyano-7-carbaguanine + 3 H+ + 2 NADPH => 7-aminomethyl-7-deazaguanine + 2 NADP+  (cytoplasm)
   Genes: G_MCZ8404071__46__1
   Rhea 13410, 13411; KEGG R07605; MetaNetX MNXR96521

151. SUF [4Fe-4S] Transfer (S4FE4ST)
   4 H+ + SufBCD with bound [4Fe-4S] cluster => SufBCD scaffold complex + [4Fe-4S] iron-sulfur cluster  (cytoplasm)
   Genes: G_MCZ8401766__46__1
   MetaNetX MNXR104172

152. Lipoyl(octanoyl) transferase (LIPOCT)
   H+ + Octanoyl-ACP (n-C8:0ACP) => Octanoate (protein bound) + Acyl carrier protein  (cytoplasm)
   Genes: G_MCZ8400532__46__1
   MetaNetX MNXR101089

153. Lipoate-ATP adenylate transferase (LIPATPT), EC 6.3.1.20, 2.7.7.63
   ATP + Lipoate => Diphosphate + Lipoyl-AMP  (cytoplasm)
   Genes: G_MCZ8403918__46__1
   Rhea 12914, 12915; KEGG R07770; MetaNetX MNXR101081

154. Tyrosine lyase (TYRL), EC 4.1.99.19
   L-Tyrosine + S-Adenosyl-L-methionine + NADPH => H+ + P-Cresol + L-Methionine + 5'-Deoxyadenosine + NADP+ + Dehydroglycine  (cytoplasm)
   Genes: G_MCZ8401488__46__1
   Rhea 26361, 26363; MetaNetX MNXR104993

155. 4-Hydroxy-L-threonine kinase (4HTHRK), EC 2.7.1
   ATP + 4-Hydroxy-L-threonine => H+ + ADP + O-Phospho-4-hydroxy-L-threonine  (cytoplasm)
   Rhea 28788, 28790; MetaNetX MNXR95023

156. 4-amino-2-methyl-5-phosphomethylpyrimidine synthetase (AMPMS2)
   NAD+ + 5-amino-1-(5-phospho-D-ribosyl)imidazole + H2O => 3 H+ + 4-Amino-2-methyl-5-phosphomethylpyrimidine + NADH + 2 Formate  (cytoplasm)
   Genes: G_MCZ8400744__46__1
   MetaNetX MNXR142626

157. 3-methyl-2-oxobutanoate hydroxymethyltransferase (MOHMT), EC 2.1.2.11
   3-Methyl-2-oxobutanoate + 5,10-Methylenetetrahydrofolate + H2O => 5,6,7,8-Tetrahydrofolate + 2-Dehydropantoate  (cytoplasm)
   Genes: G_MCZ8404914__46__1
   Rhea 11824, 11827; KEGG R01226; MetaNetX MNXR101702

158. 2-dehydropantoate 2-reductase (DPR), EC 1.1.1.169
   H+ + 2-Dehydropantoate + NADPH => NADP+ + (R)-Pantoate  (cytoplasm)
   Genes: G_MCZ8405550__46__1
   Rhea 16233, 16234; KEGG R02472; MetaNetX MNXR97779

159. Glutathione hydralase (periplasmic) (GTHRDHpp), EC 3.4.19.13
   H2O + Reduced glutathione => Cys Gly + L-Glutamate  (periplasm)
   Genes: G_MCZ8404399__46__1
   Rhea 28809, 28808; KEGG R00494; MetaNetX MNXR100136

160. Chorismate pyruvate lyase (CHRPL), EC 4.1.3.40
   Chorismate => 4-Hydroxybenzoate + Pyruvate  (cytoplasm)
   Genes: G_MCZ8404865__46__1
   Rhea 16508, 16505; KEGG R01302; MetaNetX MNXR96711

161. Cyclic pyranopterin monophosphate synthase (CPMPS), EC 4.1.99.18
   H2O + GTP => Cyclic pyranopterin monophosphate + Diphosphate  (cytoplasm)
   Genes: G_MCZ8403382__46__1 and G_MCZ8405540__46__1
   MetaNetX MNXR142714

162. NAD nucleosidase (NADN), EC 3.5.1.-, 3.2.2.5, 3.2.2.6
   NAD+ + H2O => H+ + ADPribose + Nicotinamide  (cytoplasm)
   Genes: G_MCZ8401501__46__1
   Rhea 16304, 16302; KEGG R00102; MetaNetX MNXR101888

163. Nicotinamidase (NNAM), EC 3.5.1.19
   Nicotinamide + H2O => Ammonium + Nicotinate  (cytoplasm)
   Genes: G_MCZ8400494__46__1
   Rhea 14545, 14547; KEGG R01268; MetaNetX MNXR101977

164. Nicotinic acid mononucleotide pyrophosphorylase (NAMNPP), EC 6.3.4.21
   ATP + H2O + 5-Phospho-alpha-D-ribose 1-diphosphate + Nicotinate => ADP + Phosphate + Diphosphate + Nicotinate D-ribonucleotide  (cytoplasm)
   Genes: G_MCZ8400254__46__1
   Rhea 36164, 36163; KEGG R01724; MetaNetX MNXR101909

165. 2-succinyl-6-hydroxy-2,4-cyclohexadiene 1-carboxylate synthase (SHCHCS3), EC 4.2.99.20
   2-succinyl-5-enolpyruvyl-6-hydroxy-3-cyclohexene-1-carboxylate => 2-Succinyl-6-hydroxy-2,4-cyclohexadiene-1-carboxylate + Pyruvate  (cytoplasm)
   Genes: G_MCZ8405106__46__1
   Rhea 25598, 25600; KEGG R08166; MetaNetX MNXR111742

166. O-succinylbenzoate-CoA synthase (SUCBZS), EC 4.2.1.113
   2-Succinyl-6-hydroxy-2,4-cyclohexadiene-1-carboxylate => O-Succinylbenzoate + H2O  (cytoplasm)
   Genes: G_MCZ8403353__46__1
   Rhea 10196, 10199; KEGG R04031; MetaNetX MNXR108605

167. L-aspartate oxidase (ASPO6), EC 1.4.3.16
   L-Aspartate + O2 => H+ + Hydrogen peroxide + Iminoaspartate  (cytoplasm)
   Genes: G_MCZ8404907__46__1 or G_MCZ8404907__46__1
   Rhea 25879, 25878; KEGG R00481; MetaNetX MNXR96094

168. Quinolinate synthase (QULNS), EC 2.5.1.72
   Dihydroxyacetone phosphate + Iminoaspartate => Quinolinate + Phosphate + 2 H2O  (cytoplasm)
   Genes: G_MCZ8404908__46__1
   Rhea 25889, 25891; KEGG R04292; MetaNetX MNXR103400

169. Nicotinate-nucleotide diphosphorylase (carboxylating) (NNDPR), EC 2.4.2.19
   2 H+ + Quinolinate + 5-Phospho-alpha-D-ribose 1-diphosphate => Diphosphate + Nicotinate D-ribonucleotide + CO2  (cytoplasm)
   Genes: G_MCZ8402911__46__1
   Rhea 12735, 12733; KEGG R03348; MetaNetX MNXR101980

170. L-aspartate oxidase (ASPO5), EC 1.5.99
   L-Aspartate + Fumarate => H+ + Iminoaspartate + Succinate  (cytoplasm)
   Genes: G_MCZ8404907__46__1 or G_MCZ8404907__46__1
   Rhea 30043, 30045; MetaNetX MNXR96093

171. L-aspartate oxidase (ASPO3)
   L-Aspartate + Ubiquinone-8 => H+ + Ubiquinol-8 + Iminoaspartate  (cytoplasm)
   Genes: G_MCZ8404907__46__1 or G_MCZ8404907__46__1
   Rhea 28685, 28686; MetaNetX MNXR96091

172. (L-seryl)adenylate synthase (SERASr)
   H+ + L-Serine + ATP <=> Diphosphate + L-seryl-AMP  (cytoplasm)
   Genes: G_MCZ8402758__46__1
   Rhea 28571, 28573; MetaNetX MNXR104332

173. Hydroxyethylthiazole kinase (HETZK), EC 2.7.1.50
   ATP + 4-Methyl-5-(2-hydroxyethyl)-thiazole => H+ + ADP + 4-Methyl-5-(2-phosphoethyl)-thiazole  (cytoplasm)
   Genes: G_MCZ8401804__46__1
   Rhea 24213, 24215; KEGG R04448; MetaNetX MNXR100611

174. 1,4-dihydroxy-2-napthoyl-CoA synthase (DHNCOAS)
   H+ + O-Succinylbenzoyl-CoA => H2O + 1,4-dihydroxy-2-napthoyl-CoA  (cytoplasm)
   Genes: G_MCZ8404187__46__1
   MetaNetX MNXR97412

175. 1,4-dihydroxy-2-napthoyl-CoA thioesterase (DHNCOAT)
   H2O + 1,4-dihydroxy-2-napthoyl-CoA => H+ + 1,4-Dihydroxy-2-naphthoate + CoA  (cytoplasm)
   Genes: G_MCZ8402964__46__1
   MetaNetX MNXR97413

176. NADP phosphatase (NADPPPS), EC 3.1.3.2, 3.1.3.-, 3.1.3.1
   NADP+ + H2O => NAD+ + Phosphate  (cytoplasm)
   Genes: G_MCZ8405756__46__1
   Rhea 28050, 28052; KEGG R00118; MetaNetX MNXR101798

177. Biotin sulfoxide reductase (BSORy), EC 1.-.-.-
   H+ + NADPH + D-biotin d-sulfoxide => NADP+ + H2O + Biotin  (cytoplasm)
   Genes: G_MCZ8403273__46__1
   Rhea 30538, 30537; KEGG R10127; MetaNetX MNXR96326

178. Malonyl-CoA methyltransferase (MALCOAMT)
   S-Adenosyl-L-methionine + Malonyl CoA => Malonyl-CoA methyl ester + S-Adenosyl-L-homocysteine  (cytoplasm)
   Genes: G_MCZ8404076__46__1
   Rhea 34900, 34899; MetaNetX MNXR101337

179. 3-Oxo-glutaryl-[ACP] methyl ester synthase (OGMEACPS)
   H+ + Malonyl-CoA methyl ester + Malonyl-[acyl-carrier protein] => 3-Oxo-glutaryl-[acyl-carrier protein] methyl ester + CoA + CO2  (cytoplasm)
   Genes: G_MCZ8400232__46__1
   MetaNetX MNXR102161

180. 3-Oxo-glutaryl-[ACP] methyl ester reductase (OGMEACPR)
   H+ + 3-Oxo-glutaryl-[acyl-carrier protein] methyl ester + NADPH => 3-Hydroxyglutaryl-[acyl-carrier protein] methyl ester + NADP+  (cytoplasm)
   Genes: G_MCZ8400230__46__1
   MetaNetX MNXR102160

181. 3-Oxo-glutaryl-[ACP] methyl ester dehydratase (OGMEACPD), EC 4.2.1.59
   3-Hydroxyglutaryl-[acyl-carrier protein] methyl ester => Enoylglutaryl-[acyl-carrier protein] methyl ester + H2O  (cytoplasm)
   Genes: G_MCZ8403037__46__1 or G_MCZ8403883__46__1
   KEGG R10117; MetaNetX MNXR102159

182. Enoylglutaryl-[ACP] methyl ester reductase (EGMEACPR), EC 1.3.1.10
   H+ + Enoylglutaryl-[acyl-carrier protein] methyl ester + NADPH => Glutaryl-[acyl-carrier protein] methyl ester + NADP+  (cytoplasm)
   Genes: G_MCZ8403707__46__1
   KEGG R10118; MetaNetX MNXR97906

183. 3-Oxo-pimeloyl-[ACP] methyl ester synthase (OPMEACPS)
   H+ + Glutaryl-[acyl-carrier protein] methyl ester + Malonyl-[acyl-carrier protein] => 3-Oxo-pimeloyl-[acyl-carrier protein] methyl ester + CO2 + Acyl carrier protein  (cytoplasm)
   Genes: G_MCZ8400228__46__1
   MetaNetX MNXR102208

184. 3-Oxo-pimeloyl-[ACP] methyl ester reductase (OPMEACPR)
   H+ + 3-Oxo-pimeloyl-[acyl-carrier protein] methyl ester + NADPH => 3-Hydroxypimeloyl-[acyl-carrier protein] methyl ester + NADP+  (cytoplasm)
   Genes: G_MCZ8400230__46__1
   MetaNetX MNXR102207

185. 3-Oxo-pimeloyl-[ACP] methyl ester dehydratase (OPMEACPD), EC 4.2.1.59
   3-Hydroxypimeloyl-[acyl-carrier protein] methyl ester => Enoylpimeloyl-[acyl-carrier protein] methyl ester + H2O  (cytoplasm)
   Genes: G_MCZ8403037__46__1 or G_MCZ8403883__46__1
   KEGG R10121; MetaNetX MNXR102206

186. Enoylpimeloyl-[ACP] methyl ester reductase (EPMEACPR), EC 1.3.1.10
   H+ + Enoylpimeloyl-[acyl-carrier protein] methyl ester + NADPH => Pimeloyl-[acyl-carrier protein] methyl ester + NADP+  (cytoplasm)
   Genes: G_MCZ8403707__46__1
   KEGG R10122; MetaNetX MNXR97945

187. Pimeloyl-[ACP] methyl ester esterase (PMEACPE), EC 3.1.1.85
   Pimeloyl-[acyl-carrier protein] methyl ester + H2O => Pimeloyl-[acyl-carrier protein] + Methanol  (cytoplasm)
   Genes: G_MCZ8404077__46__1
   KEGG R09725; MetaNetX MNXR103041

188. NAD synthase (nh3) (NADS1), EC 6.3.5.1, 6.3.1.5
   Ammonium + ATP + Deamino-NAD+ => H+ + NAD+ + Diphosphate + AMP  (cytoplasm)
   Genes: G_MCZ8404895__46__1
   Rhea 21188, 21190; KEGG R00189; MetaNetX MNXR101897

189. Biotin sulfoxide reductase (BSORx)
   H+ + NADH + D-biotin d-sulfoxide => NAD+ + H2O + Biotin  (cytoplasm)
   Genes: G_MCZ8404231__46__1
   Rhea 30534, 30532; MetaNetX MNXR96325